Organism: Bos taurus
Category: Metabolic

Steps
1. NADH + Dihydroxyacetone phosphate + Hydrogen Ion => NAD + Glycerol 3-phosphate; catalysed by Glycerol-3-phosphate dehydrogenase [NAD(+)], cytoplasmic (GPD1)
2. gamma-Linolenoyl-CoA + Glycerol 3-phosphate => Coenzyme A + LPA(18:3(6Z,9Z,12Z)/0:0); catalysed by Dihydroxyacetone phosphate acyltransferase (GNPAT)
3. Transport: LPA(18:3(6Z,9Z,12Z)/0:0) [Mitochondrial Outer Membrane] => LPA(18:3(6Z,9Z,12Z)/0:0) [Endoplasmic Reticulum Membrane]
4. Arachidonyl-CoA + LPA(18:3(6Z,9Z,12Z)/0:0) => Coenzyme A + PA(18:3(6Z,9Z,12Z)/20:4(5Z,8Z,11Z,14Z)); catalysed by 1-acyl-sn-glycerol-3-phosphate acyltransferase alpha (AGPAT1)
5. Water + PA(18:3(6Z,9Z,12Z)/20:4(5Z,8Z,11Z,14Z)) => DG(18:3(6Z,9Z,12Z)/20:4(5Z,8Z,11Z,14Z)/0:0) + Phosphate; catalysed by Lipin 1 (LPIN1)
6. DG(18:3(6Z,9Z,12Z)/20:4(5Z,8Z,11Z,14Z)/0:0) + Adrenoyl-CoA => TG(18:3(6Z,9Z,12Z)/20:4(5Z,8Z,11Z,14Z)/22:4(7Z,10Z,13Z,16Z)) + Coenzyme A; catalysed by Diacylglycerol O-acyltransferase 1 (DGAT1)

Linked pathways
Glycolysis via Dihydroxyacetone phosphate

Proteins
Glycerol-3-phosphate dehydrogenase [NAD(+)], cytoplasmic (GPD1, Q5EA88); Dihydroxyacetone phosphate acyltransferase (GNPAT, A4IF87); Lipin 1 (LPIN1, E1BPE8); Diacylglycerol O-acyltransferase 1 (DGAT1, Q8MK44); 1-acyl-sn-glycerol-3-phosphate acyltransferase alpha (AGPAT1, Q95JH2)

Metabolites
Adrenoyl-CoA; Arachidonyl-CoA; Coenzyme A; DG(18:3(6Z,9Z,12Z)/20:4(5Z,8Z,11Z,14Z)/0:0); Dihydroxyacetone phosphate; Glycerol 3-phosphate; Hydrogen Ion; LPA(18:3(6Z,9Z,12Z)/0:0); NAD; NADH; PA(18:3(6Z,9Z,12Z)/20:4(5Z,8Z,11Z,14Z)); Phosphate; TG(18:3(6Z,9Z,12Z)/20:4(5Z,8Z,11Z,14Z)/22:4(7Z,10Z,13Z,16Z)); Water; gamma-Linolenoyl-CoA

Summary
A triglyceride (TG, triacylglycerol, TAG, or triacylglyceride) is an ester derived from glycerol and three fatty acids. Triglycerides are the main constituents of body fat in humans and other animals, as well as vegetable fat. They are also present in the blood to enable the bidirectional transference of adipose fat and blood glucose from the liver, and are a major component of human skin oils (Wikipedia). De novo biosynthesis of triglycerides is also known as the phosphatidic acid pathway, and it is mainly associated with the liver and adipose tissue. All membrane-localized enzymes are coloured dark green in the image. First, dihydroxyacetone phosphate (or glycerone phosphate) from glycolysis is used by the cytosolic enzyme glycerol-3-phosphate dehydrogenase [NAD(+)] to synthesize sn-glycerol 3-phosphate. Second, the mitochondrial outer membrane enzyme glycerol-3-phosphate acyltransferase esterifies an acyl-group to the sn-1 position of sn-glycerol 3-phosphate to form 1-acyl-sn-glycerol 3-phosphate (lysophosphatidic acid or LPA). The next three steps are localized to the endoplasmic reticulum membrane. The enzyme 1-acyl-sn-glycerol-3-phosphate acyltransferase converts LPA into phosphatidic acid (1,2-diacyl-sn-glycerol 3-phosphate) by esterifying an acyl-group to the sn-2 position of the glycerol backbone. Next, magnesium-dependent phosphatidate phosphatase catalyzes the conversion of phosphatidic acid into diacylglycerol. Last, the enzyme diacylglycerol O-acyltransferase synthesizes triacylglycerol from diacylglycerol and a fatty acyl-CoA.

Pathway: De Novo Triacylglycerol Biosynthesis TG(18:3(6Z,9Z,12Z)/20:4(5Z,8Z,11Z,14Z)/22:4(7Z,10Z,13Z,16Z)) (SMP0075749, PW076765)